One subsystem of EMBL GEMs Clostridium leptum DSM 753, a genome-scale metabolic model of Clostridium leptum DSM 753: 20 reactions and 37 genes.
The model file names no subsystems; reactions are grouped by the subsystem or pathway that their identifiers have in BiGG, VMH, KEGG or MetaCyc, so a group may be only a fragment of its pathway.

1. Alcohol dehydrogenase (ethanol, NADP), EC 1.1.1.1, 1.1.1.184, 1.1.1.2
   Ethanol + Nicotinamide adenine dinucleotide phosphate ⇌ Acetaldehyde + H+ + Nicotinamide adenine dinucleotide phosphate - reduced  (cytosol)
   Genes: WP_003530082.1 or WP_003532832.1

2. Enolase, EC 4.2.1.11
   D-Glycerate 2-phosphate ⇌ H2O + Phosphoenolpyruvate  (cytosol)

3. Pyruvate kinase, EC 2.7.1.40
   ADP + H+ + Phosphoenolpyruvate → ATP + Pyruvate  (cytosol)
   Genes: WP_003534214.1

4. L-lactate dehydrogenase, EC 1.1.1.27
   L-Lactate + Nicotinamide adenine dinucleotide ⇌ H+ + Nicotinamide adenine dinucleotide - reduced + Pyruvate  (cytosol)
   Genes: WP_022237375.1

5. Pyruvate dehydrogenase, EC 2.3.1.12
   Coenzyme A + Nicotinamide adenine dinucleotide + Pyruvate → Acetyl-CoA + CO2 + Nicotinamide adenine dinucleotide - reduced  (cytosol)
   Genes: WP_003527481.1 and WP_003527483.1 and WP_003527485.1 and WP_081446348.1

6. PEPCK re, EC 4.1.1.32
   GTP + Oxaloacetate → CO2 + GDP + Phosphoenolpyruvate  (cytosol)
   Genes: WP_003533883.1

7. Phosphoglycerate mutase, EC 5.4.2.12
   D-Glycerate 2-phosphate ⇌ 3-Phospho-D-glycerate  (cytosol)
   Genes: WP_003528325.1 or WP_003529016.1 or WP_003532395.1 or WP_003532693.1 or WP_022236109.1

8. Phosphoglycerate kinase, EC 2.7.2.3
   3-Phospho-D-glycerate + ATP ⇌ 3-Phospho-D-glyceroyl phosphate + ADP  (cytosol)
   Genes: WP_022236228.1

9. Glyceraldehyde-3-phosphate dehydrogenase, EC 1.2.1.59
   Glyceraldehyde 3-phosphate + Nicotinamide adenine dinucleotide + Phosphate ⇌ 3-Phospho-D-glyceroyl phosphate + H+ + Nicotinamide adenine dinucleotide - reduced  (cytosol)
   Genes: WP_003527867.1

10. Fructose-bisphosphate aldolase, EC 4.1.2.13
   D-Fructose 1,6-bisphosphate ⇌ Dihydroxyacetone phosphate + Glyceraldehyde 3-phosphate  (cytosol)
   Genes: WP_003530405.1 or WP_003530426.1 or WP_003531090.1 or WP_022236991.1

11. Triose-phosphate isomerase, EC 5.3.1.1
   Dihydroxyacetone phosphate ⇌ Glyceraldehyde 3-phosphate  (cytosol)
   Genes: WP_003529015.1 or WP_022236228.1

12. Glucose-6-phosphate phosphatase, EC 3.1.3.9
   D-Glucose 6-phosphate + H2O → D-Glucose + Phosphate  (cytosol)
   Genes: WP_003531878.1

13. Hexokinase (D-glucose:ATP), EC 2.7.1.2
   ATP + D-Glucose → ADP + D-Glucose 6-phosphate + H+  (cytosol)
   Genes: WP_003528140.1 or WP_003528183.1 or WP_003528579.1 or WP_003529101.1 or WP_003532612.1 or WP_081446289.1

14. Glucose-6-phosphate isomerase, EC 5.3.1.9
   D-Glucose 6-phosphate ⇌ D-Fructose 6-phosphate  (cytosol)
   Genes: WP_003527985.1

15. Phosphofructokinase, EC 2.7.1.11
   ATP + D-Fructose 6-phosphate → ADP + D-Fructose 1,6-bisphosphate + H+  (cytosol)
   Genes: WP_044927921.1 or WP_044928678.1

16. 1,4-alpha-glucan branching enzyme (glycogen -> bglycogen), EC 2.4.1.18
   Glycogen → Branching glycogen  (cytosol)
   Genes: WP_003527877.1

17. Glycogen phosphorylase, EC 2.4.1.1
   Branching glycogen + Phosphate → D-Glucose 1-phosphate  (cytosol)
   Genes: WP_003529238.1

18. Glucose-1-phosphate adenylyltransferase, EC 2.7.7.27
   ATP + D-Glucose 1-phosphate + H+ → ADPglucose + Diphosphate  (cytosol)
   Genes: WP_003527880.1 or WP_022237149.1

19. Glycogen synthase (ADPGlc), EC 2.4.1.21
   ADPglucose → ADP + Glycogen + H+  (cytosol)
   Genes: WP_003527167.1 or WP_022237148.1

20. Glycogen phosphorylase
   Glycogen + Phosphate → D-Glucose 1-phosphate  (cytosol)
   Genes: WP_003527877.1 or WP_003529238.1

Subsystem: Glycolysis / Gluconeogenesis